One subsystem of Microcystis_aeruginosa_PCC_9807_net_KBase_model (jackmeersman/ComputationalBiologyResearch), a genome-scale metabolic model of Microcystis aeruginosa PCC 9807: 3 reactions and 2 genes.
The model file names no subsystems; reactions are grouped by the subsystem or pathway that their identifiers have in BiGG, VMH, KEGG or MetaCyc, so a group may be only a fragment of its pathway.

reaction | equation | compartment | EC | gene rule | PMID
6-Amino-2-oxohexanoate cyclation | 2-Oxo-6-aminocaproate => H2O + H+ + delta1-Piperideine-2-carboxylate | cytosol_0 | - | unknown gene | -
Butanoyl-CoA:(acceptor) 2,3-oxidoreductase | NADH + H+ + Crotonyl-CoA => NAD + Butyryl-CoA | cytosol_0 | 1.3.1.44, 1.3.8.1 | kb|g.24954.CDS.3827 | -
N2 D 1 carboxylethyl L lysine NADP oxidoreductase L lysine forming | H2O + NADP + Lysopine <=> NADPH + Pyruvate + L-Lysine + H+ | cytosol_0 | 1.5.1.16 | kb|g.24954.CDS.2323 | -

Subsystem: Lysine degradation